One subsystem of KBase model GCF_000007145.1, a genome-scale metabolic model of Xanthomonas campestris pv. campestris str. ATCC 33913: 7 reactions and 7 genes.
The model file names no subsystems; reactions are grouped by the subsystem or pathway that their identifiers have in BiGG, VMH, KEGG or MetaCyc, so a group may be only a fragment of its pathway.

1. 5-methyltetrahydrofolate:NADP+ oxidoreductase, EC 1.5.1.20
   NADP + 5-Methyltetrahydrofolate <=> NADPH + H+ + 5-10-Methylenetetrahydrofolate  (cytosol)
   Genes: XCC0739 and XCC0314
   KEGG R01224

2. 5,10-methylenetetrahydrofolate:NADP+ oxidoreductase, EC 1.5.1.5
   NADP + 5-10-Methylenetetrahydrofolate <=> NADPH + 5-10-Methenyltetrahydrofolate  (cytosol)
   Genes: XCC2185
   KEGG R01220

3. 5,10-Methenyltetrahydrofolate 5-hydrolase(decyclizing), EC 3.5.4.9
   H2O + 5-10-Methenyltetrahydrofolate <=> H+ + 10-Formyltetrahydrofolate  (cytosol)
   Genes: XCC2185
   KEGG R01655

4. 5-methyltetrahydrofolate:NAD+ oxidoreductase, EC 1.5.1.20
   NAD + 5-Methyltetrahydrofolate <=> NADH + H+ + 5-10-Methylenetetrahydrofolate  (cytosol)
   Genes: XCC0739 and XCC0314
   KEGG R07168

5. 5-Formyltetrahydrofolate cyclo-ligase (ADP-forming), EC 6.3.3.2
   ATP + 5-Formyltetrahydrofolate => ADP + Phosphate + 5-10-Methenyltetrahydrofolate  (cytosol)
   Genes: XCC3263
   KEGG R02301

6. 5,6,7,8-Tetrahydrofolate:NADP+ oxidoreductase, EC 1.5.1.3
   NADP + Tetrahydrofolate <=> NADPH + H+ + Dihydrofolate  (cytosol)
   Genes: XCC3431 or (XCC0788 and XCC0069)
   KEGG R00939

7. Dihydrofolate:NADP+ oxidoreductase, EC 1.5.1.3
   NADP + Dihydrofolate <=> NADPH + H+ + Folate  (cytosol)
   Genes: XCC3431 or (XCC0788 and XCC0069)
   KEGG R02236

Subsystem: One carbon pool by folate